EMBL GEMs Lactobacillus coleohominis 101 4 CHN: Methionine Metabolism
Organism: Lactobacillus coleohominis 101 4 CHN
7 reactions and 2 genes.
The model file names no subsystems; reactions are grouped by the subsystem or pathway that their identifiers have in BiGG, VMH, KEGG or MetaCyc, so a group may be only a fragment of its pathway.

- S-Adenosyl-L-homocysteine + H2O ⇌ Adenosine + L-Homocysteine in the cytosol. Adenosylhomocysteinase (EC 3.3.1.1), no gene assigned.
- 5-Methyltetrahydrofolate + L-Homocysteine → H+ + L-Methionine + 5,6,7,8-Tetrahydrofolate in the cytosol. Methionine synthase (EC 2.1.1.13), no gene assigned.
- ATP + H2O + L-Methionine → S-Adenosyl-L-methionine + Phosphate + Diphosphate in the cytosol. Methionine adenosyltransferase (EC 2.5.1.6), encoded by WP_006916389.1.
- Hydrogen peroxide + L-Methionine → H2O + L-Methionine Sulfoxide in the cytosol. Methionine oxidation (spontaneous), spontaneous (no gene).
- L-Methionine Sulfoxide + Reduced thioredoxin → H2O + L-Methionine + Oxidized thioredoxin in the cytosol. L-methionine-S-oxide reductase (EC 1.8.4.14), encoded by msrB [WP_006915971_1].
- Hydrogen peroxide + L-Methionine → H2O + L-methionine-R-sulfoxide in the cytosol. Methionine oxidation 2 (spontaneous), spontaneous (no gene).
- L-methionine-R-sulfoxide + Reduced thioredoxin → H2O + L-Methionine + Oxidized thioredoxin in the cytosol. L-methionine-R-sulfoxide reductase (EC 1.8.4.14), encoded by msrB [WP_006915971_1].

Genes: WP_006916389.1, msrB